Nitrogen cycle - Pseudomonas vanderleydeniana
KEGG pathway pvw01310
Organism: Pseudomonas vanderleydeniana (Prokaryotes > Bacteria > other Gammaproteobacteria > Pseudomonas)
The steps and any description are KEGG's general ones. This genome's genes are matched to them by orthology.
Class: Pathway map

Reactions
* Nitrite => Nitric oxide. Nitric oxide + H2O + Ferricytochrome c <=> Nitrite + Ferrocytochrome c + H+ (R00783, EC 1.7.2.1). Catalysed by nitrite reductase (NO-forming) / hydroxylamine reductase: HU752_019035.
* Nitrite => Nitric oxide. Nitric oxide + H2O + Oxidized azurin <=> Nitrite + Reduced azurin + H+ (R00785, EC 1.7.2.1). Catalysed by nitrite reductase (NO-forming) / hydroxylamine reductase: HU752_019035.
* Nitrite => Ammonia. Ammonia + 3 NAD+ + 2 H2O <=> Nitrite + 3 NADH + 3 H+ (R00787, EC 1.7.1.15). Catalysed by nitrite reductase (NADH) large subunit: nirB (HU752_016405); nitrite reductase (NADH) small subunit: nirD (HU752_016400).
